One subsystem of M_xanthus_V4_efflux_P_Yeast (BondonMickael/M_xanthus-E_coli-Predation), a genome-scale metabolic model of an organism or community that the file does not name: 3 reactions and 3 genes.
The model file names no subsystems; reactions are grouped by the subsystem or pathway that their identifiers have in BiGG, VMH, KEGG or MetaCyc, so a group may be only a fragment of its pathway.

1. UDP-N-acetylmuramate:L-alanine ligase (ADP-forming), EC 6.3.2.8
   L-Alanine + ATP + UDP-MurNAc -> ADP + H+ + Phosphate + UDP-N-acetylmuramoyl-L-alanine  (cytosol)
   Genes: MXAN_5603 or MXAN_5603

2. UDP-N-acetylmuramoyl-L-alanine:D-glutamate ligase(ADP-forming), EC 6.3.2.9
   ATP + D-Glutamate + UDP-N-acetylmuramoyl-L-alanine -> ADP + H+ + Phosphate + UDP-N-acetylmuramoyl-L-alanyl-D-glutamate  (cytosol)
   Genes: MXAN_5606 or MXAN_5606

3. glutamate racemase [c], EC 5.1.1.3
   L-Glutamate <-> D-Glutamate  (cytosol)
   Genes: MXAN_5751

Genes: MXAN_5603, MXAN_5606, MXAN_5751

Subsystem: D-Glutamine and D-glutamate metabolism